allantoin degradation to ureidoglycolate I (urea producing) in an organism or community that the file does not name
Subsystem of GCA_003697165.2 (dienerlab/2026_strain_course), a genome-scale metabolic model of an organism or community that the file does not name. It holds 3 reactions and 1 gene.

reaction | equation | compartment | EC | gene rule | PMID
rxn01748_c0: Allantoin amidohydrolase | H2O + Allantoin → Allantoate | cytosol | 3.5.2.5 | CP033092_2_3289 | -
rxn15333_c0: Allantoin amidohydrolase | H2O + (R)-Allantoin → Allantoate | cytosol | 3.5.2.5 | CP033092_2_3289 | -
rxn15334_c0: (S)(+)-Allantoin amidohydrolase | H2O + (S)-(+)-allantoin → Allantoate | cytosol | 3.5.2.5 | CP033092_2_3289 | -